One subsystem of Path2Models BMID000000142114, a genome-scale metabolic model of Mycoplasma gallisepticum (strain F): 1 reaction and 1 gene.
The model assigns no subsystems; reactions are grouped by the KEGG pathway of their KEGG reaction, so a group may be only a fragment of its pathway. Arrows are two-way because the pipeline did not curate directions.

reaction | equation | compartment | EC | gene rule | PMID
D-glyceraldehyde-3-phosphate aldose-ketose-isomerase | glycerone phosphate <-> D-glyceraldehyde 3-phosphate | intracellular | 5.3.1.1 | MGF_1611 | -

Subsystem: Inositol phosphate metabolism